Drug metabolism in Escherichia coli EC1865
Subsystem of AGORA2 Escherichia coli EC1865, a genome-scale metabolic model of Escherichia coli EC1865, version 2.01. It holds 185 reactions and 4 genes.

1. 1-hydroxy S-ibuprofen beta-glucuronidase (1HIBUP_S_GLCAASE)
   1-hydroxy S-ibuprofen-glucuronide + H2O -> 1-hydroxy S-ibuprofen + D-glucuronate + H+  (cytosol)
   Genes: 1005550.3.2277_56.peg

2. 1-OH-midazolam-glucuronide beta-glucuronidase (1HMDGLUC_GLCAASE)
   1-OH-midazolam-glucuronide + H2O -> 1-OH-midazolam + D-glucuronate  (cytosol)
   Genes: 1005550.3.2277_56.peg

3. 2-hydroxy-atorvastatin-acyl-glucuronide beta-glucuronidase (2HATVACIDGLUC_GLCAASE)
   2-hydroxy-atorvastatin-acyl-glucuronide + H2O -> 2-hydroxy-atorvastatin-acid / ortho-hydroxy-atorvastatin acid + D-glucuronate + H+  (cytosol)
   Genes: 1005550.3.2277_56.peg

4. 2-hydroxy-atorvastatin-lactone-glucuronide beta-glucuronidase (2HATVLACGLUC_GLCAASE)
   2-hydroxy-atorvastatin-lactone-glucuronide + H2O -> 2-hydroxy-atorvastatin-lactone / ortho-hydroxy-atorvastatin lactone + D-glucuronate  (cytosol)
   Genes: 1005550.3.2277_56.peg

5. 2-hydroxy-S-ibuprofen beta-glucuronidase (2HIBUP_S_GLCAASE)
   2-hydroxy S-ibuprofen-glucuronide + H2O -> 2-hydroxy-S-ibuprofen + D-glucuronate + H+  (cytosol)
   Genes: 1005550.3.2277_56.peg

6. 2-Hydroxy Carbamazepine Glucuronide beta-glucuronidase (2OH_CBZ_GLC_GLCAASE)
   2-Hydroxy Carbamazepine Glucuronide + H2O -> 2-Hydroxycarbamazepine + D-glucuronate  (cytosol)
   Genes: 1005550.3.2277_56.peg

7. 2-Hydroxymetronidazole Glucuronide beta-glucuronidase (2OH_MTZ_GLC_GLCAASE)
   2-Hydroxymetronidazole Glucuronide + H2O -> 2-Hydroxymetronidazole + D-glucuronate  (cytosol)
   Genes: 1005550.3.2277_56.peg

8. 3-hydroxy S-ibuprofen beta-glucuronidase (3HIBUP_S_GLCAASE)
   3-hydroxy S-ibuprofen-glucuronide + H2O -> 3-hydroxy S-ibuprofen + D-glucuronate + H+  (cytosol)
   Genes: 1005550.3.2277_56.peg

9. 3-Hydroxy Carbamazepine Glucuronide beta-glucuronidase (3OH_CBZ_GLC_GLCAASE)
   3-Hydroxy Carbamazepine Glucuronide + H2O -> 3-Hydroxycarbamazepine + D-glucuronate  (cytosol)
   Genes: 1005550.3.2277_56.peg

10. 3-Hydroxydesloratadine Glucuronide beta-glucuronidase (3OH_DLOR_GLC_GLCAASE)
   3-Hydroxydesloratadine Glucuronide + H2O -> 3-Hydroxydesloratadine + D-glucuronate  (cytosol)
   Genes: 1005550.3.2277_56.peg

11. 3-Hydroxy N-Desethylamiodarone Glucuronide (3-Hydroxy_MDEA_Glc) (M15) beta-glucuronidase (3OH_MDEA_GLC_GLCAASE)
   3-Hydroxy N-Desethylamiodarone Glucuronide (3-Hydroxy_MDEA_Glc) (M15) + H2O -> 3-Hydroxy N-Desethylamiodarone (3-Hydroxy_MDEA) (M8) + D-glucuronate  (cytosol)
   Genes: 1005550.3.2277_56.peg

12. 3-Hydroxymorphinan O-Glucuronide beta-glucuronidase (3OH_MXN_GLC_GLCAASE)
   3-Hydroxymorphinan O-Glucuronide + H2O -> 3-Hydroxymorphinan + D-glucuronate  (cytosol)
   Genes: 1005550.3.2277_56.peg

13. 4-Dehydroxytempol 1-O-Glucuronide beta-glucuronidase (4DH_TPNO_1GLC_GLCAASE)
   4-Dehydroxytempol 1-O-Glucuronide + H2O -> 4-Dehydroxytempol + D-glucuronate + H+  (cytosol)
   Genes: 1005550.3.2277_56.peg

14. 4-OH-midazolam-glucuronide beta-glucuronidase (4HMDGLUC_GLCAASE)
   4-OH-midazolam-glucuronide + H2O -> 4-OH-midazolam + D-glucuronate  (cytosol)
   Genes: 1005550.3.2277_56.peg

15. 4-Hydroxydiclofenac Glucuronide beta-glucuronidase (4OH_DCF_GLC_GLCAASE)
   4-Hydroxydiclofenac Glucuronide + H2O -> 4-Hydroxydiclofenac + D-glucuronate + H+  (cytosol)
   Genes: 1005550.3.2277_56.peg

16. 4-Hydroxybenzyl Ketoprofen Glucuronide beta-glucuronidase (4OH_KP_GLC_GLCAASE)
   4-Hydroxybenzyl Ketoprofen Glucuronide + H2O -> 4-Hydroxybenzyl Ketoprofen + D-glucuronate + H+  (cytosol)
   Genes: 1005550.3.2277_56.peg

17. 4-Hydroxy Levamisole Glucuronide beta-glucuronidase (4OH_LEVOLE_GLC_GLCAASE)
   4-Hydroxy Levamisole Glucuronide + H2O -> 4-Hydroxy Levamisole (M1) + D-glucuronate  (cytosol)
   Genes: 1005550.3.2277_56.peg

18. 4-Hydroxymethamphetamine Glucuronide beta-glucuronidase (4OH_METH_GLC_GLCAASE)
   4-Hydroxymethamphetamine Glucuronide + H2O -> 4-Hydroxymethamphetamine + D-glucuronate + H+  (cytosol)
   Genes: 1005550.3.2277_56.peg

19. 4-Hydroxypropranolol Glucuronide beta-glucuronidase (4OH_PROPL_GLC_GLCAASE)
   4-Hydroxypropranolol Glucuronide + H2O -> 4-Hydroxypropanolol + D-glucuronate  (cytosol)
   Genes: 1005550.3.2277_56.peg

20. 4-Hydroxy Triazolam Glucuronide beta-glucuronidase (4OH_TRZ_GLC_GLCAASE)
   4-Hydroxy Triazolam Glucuronide + H2O -> 4-Hydroxytriazolam + D-glucuronate  (cytosol)
   Genes: 1005550.3.2277_56.peg

21. 4-Hydroxyvoriconazole Glucuronide beta-glucuronidase (4OH_VCZ_GLC_GLCAASE)
   4-Hydroxyvoriconazole Glucuronide + H2O -> 4-Hydroxyvoriconazole + D-glucuronate + H+  (cytosol)
   Genes: 1005550.3.2277_56.peg

22. Dihydrouracil Dehydrogenase (NADP) (5,6-dihydro-fluorouracil) (56DFURADH)
   5,6-Dihydro-5-fluorouracil + NADP+ <-> 5-Fluorouracil + H+ + NADPH  (cytosol)
   Genes: 1005550.3.2972_36.peg

23. 5-hydroxy-fluvastatin-glucuronide beta-glucuronidase (5OHFVSGLU_GLCAASE)
   5-hydroxy-fluvastatin-glucuronide + H2O -> 5-hydroxy-fluvastatin + D-glucuronate  (cytosol)
   Genes: 1005550.3.2277_56.peg

24. 5-Hydroxy-Sulfapyridine-O-Glucuronide beta-glucuronidase (5OH_SULFP_GLC_GLCAASE)
   5-Hydroxy-Sulfapyridine-O-Glucuronide + H2O -> 5-Hydroxy-Sulfapyridine + D-glucuronate + H+  (cytosol)
   Genes: 1005550.3.2277_56.peg

25. 6-beta-OH-gliclazide-glucuronide beta-glucuronidase (6BHGLZGLC_GLCAASE)
   6-beta-OH-gliclazide-glucuronide + H2O -> 6-beta-OH-gliclazide + D-glucuronate  (cytosol)
   Genes: 1005550.3.2277_56.peg

26. 6-hydroxy-fluvastatin-glucuronide beta-glucuronidase (6OHFVSGLU_GLCAASE)
   6-hydroxy-fluvastatin-glucuronide + H2O -> 6-hydroxy-fluvastatin + D-glucuronate  (cytosol)
   Genes: 1005550.3.2277_56.peg

27. 7-beta-OH-gliclazide beta-glucuronidase (7BHGLZ_GLCAASE)
   7-beta-OH-gliclazide-glucuronide + H2O -> 7-beta-OH-gliclazide + D-glucuronate  (cytosol)
   Genes: 1005550.3.2277_56.peg

28. 7-hydroxy-Efavirenz Glucuronide beta-glucuronidase (7OH_EFV_GLC_GLCAASE)
   7-hydroxy-Efavirenz Glucuronide + H2O -> 7-hydroxy-Efavirenz + D-glucuronate + H+  (cytosol)
   Genes: 1005550.3.2277_56.peg

29. 8 14-Dihydroxyefavirenz Glucuronide beta-glucuronidase (814DIOH_EFV_GLC_GLCAASE)
   8,14-Dihydroxyefavirenz Glucuronide + H2O -> 8,14-Dihydroxyefavirenz + D-glucuronate + H+  (cytosol)
   Genes: 1005550.3.2277_56.peg

30. 8-hydroxy-Efavirenz Glucuronide beta-glucuronidase (8OH_EFV_GLC_GLCAASE)
   8-hydroxy-Efavirenz Glucuronide + H2O -> 8-hydroxy-Efavirenz + D-glucuronate + H+  (cytosol)
   Genes: 1005550.3.2277_56.peg

31. 5-aminosalicylic acid acetylation (AC5ASAc)
   5-Aminosalicylic Acid (Mesalamine) + Acetyl-CoA -> N-Acetyl-5-Aminosalicylic Acid + CoA  (cytosol)
   Genes: 1005550.3.2069_48.peg

32. Acetaminophen glucuronide beta-glucuronidase (ACMPGLU_GLCAASE)
   Acetaminophen glucuronide + H2O -> acetaminophen/ paracetamol + D-glucuronate  (cytosol)
   Genes: 1005550.3.2277_56.peg

33. Acetaminophen Glucuronide beta-glucuronidase (ACMP_GLC_GLCAASE)
   Acetaminophen Glucuronide + H2O -> acetaminophen/ paracetamol + D-glucuronate  (cytosol)
   Genes: 1005550.3.2277_56.peg

34. Acetyl 4-Aminobenzoylglycine Glucuronide beta-glucuronidase (AC_AMN_B_GLY_GLC_GLCAASE)
   Acetyl 4-Aminobenzoylglycine Glucuronide + H2O -> Acetyl 4-Aminobenzoylglycine + D-glucuronate  (cytosol)
   Genes: 1005550.3.2277_56.peg

35. Glycerone Phosphate Phosphohydrolase (Fostamatinib), periplasmatic (ALKP_R788epp)
   O2 [periplasm] + R788 (Fostamatinib) [periplasm] -> CO2 [periplasm] + H+ [cytosol] + phosphate [cytosol] + R406 [periplasm]

36. 4-Hydroxyalprazolam Glucuronide beta-glucuronidase (ALPZ_4OH_GLC_GLCAASE)
   4-Hydroxyalprazolam Glucuronide + H2O -> 4-Hydroxyalprazolam + D-glucuronate  (cytosol)
   Genes: 1005550.3.2277_56.peg

37. Alpha-Hydroxyalprazolam Glucuronide beta-glucuronidase (ALPZ_AOH_GLC_GLCAASE)
   Alpha-Hydroxyalprazolam Glucuronide + H2O -> Alpha-Hydroxyalprazolam + D-glucuronate  (cytosol)
   Genes: 1005550.3.2277_56.peg

38. Desmethylalfentanil Glucuronide (AM14 Glucuronide) beta-glucuronidase (AM14_GLC_GLCAASE)
   Desmethylalfentanil Glucuronide (AM14 Glucuronide) + H2O -> Desmethylalfentanil (AM14) + D-glucuronate + H+  (cytosol)
   Genes: 1005550.3.2277_56.peg

39. AM1c-glucuronide (cyclosporine) beta-glucuronidase (AM1CGLC_GLCAASE)
   AM1c-glucuronide (cyclosporine) + H2O -> AM1c (cyclosporine) + D-glucuronate  (cytosol)
   Genes: 1005550.3.2277_56.peg

40. N-(4-Hydroxyphenyl)Propanamide Glucuronide (AM5 Glucuronide) beta-glucuronidase (AM5_GLC_GLCAASE)
   N-(4-Hydroxyphenyl)Propanamide Glucuronide (AM5 Glucuronide) + H2O -> N-(4-Hydroxyphenyl)Propanamide (AM5) + D-glucuronate + H+  (cytosol)
   Genes: 1005550.3.2277_56.peg

41. Desmethylnoralfentanil Glucuronide (AM6 Glucuronide) beta-glucuronidase (AM6_GLC_GLCAASE)
   Desmethylnoralfentanil Glucuronide (AM6 Glucuronide) + H2O -> Desmethylnoralfentanil (AM6) + D-glucuronate + H+  (cytosol)
   Genes: 1005550.3.2277_56.peg

42. Carboxylamiodarone Glucuronide (M19) beta-glucuronidase (AMIO_C_GLC_GLCAASE)
   Carboxylamiodarone Glucuronide (M19) + H2O -> Carboxylamiodarone (M12) + D-glucuronate + H+  (cytosol)
   Genes: 1005550.3.2277_56.peg

43. Amiodarone Glucuronide (M16) beta-glucuronidase (AMIO_GLC_GLCAASE)
   Amiodarone Glucuronide (M16) + H2O -> Amiodarone + D-glucuronate + H+  (cytosol)
   Genes: 1005550.3.2277_56.peg

44. Amantadine M6 Glucuronide beta-glucuronidase (AMNTD_M6_GLC_GLCAASE)
   Amantadine M6 Glucuronide + H2O -> Oxidation Product Of M3 M6 + D-glucuronate  (cytosol)
   Genes: 1005550.3.2277_56.peg

45. 4-Aminobenzoylglycine Glucuronide beta-glucuronidase (AMN_B_GLY_GLC_GLCAASE)
   4-Aminobenzoylglycine Glucuronide + H2O -> 4-Aminobenzoylglycine + D-glucuronate  (cytosol)
   Genes: 1005550.3.2277_56.peg

46. atorvastatin-acyl-glucuronide / G2 beta-glucuronidase (ATVACYLGLUC_GLCAASE)
   atorvastatin-acyl-glucuronide / G2 -> atorvastatin-lactone + D-glucuronate  (cytosol)
   Genes: 1005550.3.2277_56.peg

47. atorvastatin-ether-glucuronide -G1 beta-glucuronidase (ATVETHGLUC_GLCAASE)
   atorvastatin-ether-glucuronide -G1 + 2 H2O -> atorvastatin-acid + 2 D-glucuronate  (cytosol)
   Genes: 1005550.3.2277_56.peg

48. atorvastatin-lactone-ether-glucuronide / G3 beta-glucuronidase (ATVLACGLUC_GLCAASE)
   atorvastatin-lactone-ether-glucuronide / G3 + H2O -> atorvastatin-lactone + D-glucuronate  (cytosol)
   Genes: 1005550.3.2277_56.peg

49. Bis-(P-Hydroxy-Phenyl)-Pyridyl-2-Methane Glucuronide beta-glucuronidase (BHPM_GLC_GLCAASE)
   Bis-(P-Hydroxy-Phenyl)-Pyridyl-2-Methane Glucuronide + H2O -> (Bis-(P-Hydroxyphenyl)-Pyridyl-2-Methane + D-glucuronate + H+  (cytosol)
   Genes: 1005550.3.2277_56.peg

50. BILR M10 beta-glucuronidase (BILR_M10_GLCAASE)
   BILR M10 + H2O -> BILR 355 + D-glucuronate + H+  (cytosol)
   Genes: 1005550.3.2277_56.peg

51. BILR M12 beta-glucuronidase (BILR_M12_GLCAASE)
   BILR M12 + H2O -> BILR M7 + D-glucuronate + H+  (cytosol)
   Genes: 1005550.3.2277_56.peg

52. BILR M15 beta-glucuronidase (BILR_M15_GLCAASE)
   BILR M15 + H2O -> BILR M14 + D-glucuronate + H+  (cytosol)
   Genes: 1005550.3.2277_56.peg

53. BILR M16 beta-glucuronidase (BILR_M16_GLCAASE)
   BILR M16 + H2O -> BILR 355 + D-glucuronate + H+  (cytosol)
   Genes: 1005550.3.2277_56.peg

54. Bosentan Glucuronide beta-glucuronidase (BSN_GLC_GLCAASE)
   Bosentan Glucuronide + H2O -> Bosentan + D-glucuronate + H+  (cytosol)
   Genes: 1005550.3.2277_56.peg

55. Benzoic Acid Glucuronide beta-glucuronidase (BZ_GLC_GLCAASE)
   Benzoic Acid Glucuronide + H2O -> benzoate + D-glucuronate + H+  (cytosol)
   Genes: 1005550.3.2277_56.peg

56. Chloramphenicol Microbiota nitroreduction, periplasmatic (CAP_NRepp)
   Chloramphenicol [periplasm] + H+ [cytosol] + NADPH [cytosol] <-> H2O [cytosol] + NADP+ [cytosol] + Nitrosochloramphenicol [periplasm]

57. S-carboxy ibuprofen beta-glucuronidase (CARIBUP_S_GLCAASE)
   S-carboxy ibuprofen glucuronide + H2O -> S-carboxy ibuprofen + D-glucuronate + H+  (cytosol)
   Genes: 1005550.3.2277_56.peg

58. Carbamazepine Glucuronide beta-glucuronidase (CBZ_GLC_GLCAASE)
   Carbamazepine Glucuronide + H2O -> Carbamazepine + D-glucuronate  (cytosol)
   Genes: 1005550.3.2277_56.peg

59. Cytochrome Cbb3 oxidase (Ubiquinol), periplasmatic (CCOuqpp)
   4 H+ [cytosol] + 0.5 O2 [cytosol] + Ubiquinol-8 [cytosol] -> H2O [cytosol] + 4 H+ [periplasm] + Ubiquinone-8 [cytosol]

60. CD6168 Glucuronide beta-glucuronidase (CD6168_GLC_GLCAASE)
   CD6168 Glucuronide + H2O -> CD6168 + D-glucuronate + 2 H+  (cytosol)
   Genes: 1005550.3.2277_56.peg

61. Chloramphenicol 3-Glucuronide beta-glucuronidase (CHLPHNCL_GLC_GLCAASE)
   Chloramphenicol 3-Glucuronide + H2O -> Chloramphenicol + D-glucuronate  (cytosol)
   Genes: 1005550.3.2277_56.peg

62. Carboxycelecoxib Glucuronide beta-glucuronidase (CLCXB_C_GLC_GLCAASE)
   Carboxycelecoxib Glucuronide + H2O -> Carboxycelecoxib + D-glucuronate + H+  (cytosol)
   Genes: 1005550.3.2277_56.peg

63. Celecoxib Glucuronide beta-glucuronidase (CLCXB_GLC_GLCAASE)
   Celecoxib Glucuronide + H2O -> Celecoxib + D-glucuronate  (cytosol)
   Genes: 1005550.3.2277_56.peg

64. Clopidogrel Acyl-Beta-D-Glucuronide beta-glucuronidase (CLOBI_GLC_GLCAASE)
   Clopidogrel Acyl-Beta-D-Glucuronide + H2O -> Clopidogrel Carboxylic Acid + D-glucuronate  (cytosol)
   Genes: 1005550.3.2277_56.peg

65. cerivastatin-M1-glucuronide beta-glucuronidase (CVM1GLUC_GLCAASE)
   cerivastatin-M1-glucuronide + H2O -> cerivastatin-M1 + D-glucuronate  (cytosol)
   Genes: 1005550.3.2277_56.peg

66. cerivastatin-M23-glucuronide beta-glucuronidase (CVM23GLUC_GLCAASE)
   cerivastatin-M23-glucuronide + H2O -> cerivastatin-M23 + D-glucuronate  (cytosol)
   Genes: 1005550.3.2277_56.peg

67. Clonazepam Microbiota nitroreduction, periplasmatic (CZP_NRepp)
   Clonazepam [periplasm] + 3 H+ [cytosol] + 3 NADPH [cytosol] <-> 7-Aminoclonazepam [periplasm] + 2 H2O [cytosol] + 3 NADP+ [cytosol]

68. Deaminated Amiodarone Glucuronide (M14) beta-glucuronidase (DAA_GLC_GLCAASE)
   Deaminated Amiodarone Glucuronide (M14) + H2O -> Deaminated Amiodarone (M5) + D-glucuronate  (cytosol)
   Genes: 1005550.3.2277_56.peg

69. Diclofenac Acyl Glucuronide beta-glucuronidase (DCF_GLC_GLCAASE)
   Diclofenac Acyl Glucuronide + H2O -> Diclofenac + D-glucuronate + H+  (cytosol)
   Genes: 1005550.3.2277_56.peg

70. Di-N-Desethylamiodarone Glucuronide Conjugate (DDEA_Glc) beta-glucuronidase (DDEA_GLC_GLCAASE)
   Di-N-Desethylamiodarone Glucuronide Conjugate (DDEA_Glc) + H2O -> Di-N-Desethylamiodarone (DDEA) + D-glucuronate  (cytosol)
   Genes: 1005550.3.2277_56.peg

71. Desmethylastemozole Glucuronide beta-glucuronidase (DES_ASTZL_GLC_GLCAASE)
   Desmethylastemozole Glucuronide + H2O -> Desmethylastemizole + D-glucuronate  (cytosol)
   Genes: 1005550.3.2277_56.peg

72. Digoxin 16-Glucuronide beta-glucuronidase (DIGOXIN_GLC_GLCAASE)
   Digoxin 16-Glucuronide + H2O -> Digoxin + D-glucuronate + H+  (cytosol)
   Genes: 1005550.3.2277_56.peg

73. Deleobuvir Glucuronide beta-glucuronidase (DLB_GLC_GLCAASE)
   Deleobuvir Glucuronide + H2O -> Deleobuvir + D-glucuronate + 2 H+  (cytosol)
   Genes: 1005550.3.2277_56.peg

74. Donepezil Metabolite M11 beta-glucuronidase (DNPZ_M11_GLCAASE)
   Donepezil Metabolite M11 + H2O -> 6-O-Desmethyldonepezil + D-glucuronate  (cytosol)
   Genes: 1005550.3.2277_56.peg

75. Donepezil Metabolite M12 beta-glucuronidase (DNPZ_M12_GLCAASE)
   Donepezil Metabolite M12 + H2O -> 5-O-Desmethyl Donepezil + D-glucuronate  (cytosol)
   Genes: 1005550.3.2277_56.peg

76. Donepezil Metabolite M13 beta-glucuronidase (DNPZ_M13_GLCAASE)
   Donepezil Metabolite M13 + H2O -> Donepezil Metabolite M9 + D-glucuronate  (cytosol)
   Genes: 1005550.3.2277_56.peg

77. Donepezil Metabolite M14 beta-glucuronidase (DNPZ_M14_GLCAASE)
   Donepezil Metabolite M14 + H2O -> Donepezil Metabolite M9 + D-glucuronate  (cytosol)
   Genes: 1005550.3.2277_56.peg

78. Etravarine Dihydroxylated Glucuronide beta-glucuronidase (DOH_ETR_GLC_GLCAASE)
   Etravarine Dihydroxylated Glucuronide + H2O -> Etravarine Dihydroxylated (M4, M5, M6) + D-glucuronate + H+  (cytosol)
   Genes: 1005550.3.2277_56.peg

79. Dihydroxyvoriconazole Glucuronide beta-glucuronidase (DOH_VCZ_GLC_GLCAASE)
   Dihydroxyvoriconazole Glucuronide + H2O -> Dihydroxyvoriconazole + D-glucuronate + H+  (cytosol)
   Genes: 1005550.3.2277_56.peg

80. Dextrorphan O-Glucuronide beta-glucuronidase (DXO_GLC_GLCAASE)
   Dextrorphan O-Glucuronide + H2O -> Dextrorphan + D-glucuronate + H+  (cytosol)
   Genes: 1005550.3.2277_56.peg

81. Efavirenz Glucuronide beta-glucuronidase (EFV_GLC_GLCAASE)
   Efavirenz Glucuronide + H2O -> Efavirenz + D-glucuronate + H+  (cytosol)
   Genes: 1005550.3.2277_56.peg

82. Eltrombopag Glucuronide (M2) beta-glucuronidase (ELTR_GLC_GLCAASE)
   Eltrombopag Glucuronide (M2) + H2O -> Eltrombopag + D-glucuronate + H+  (cytosol)
   Genes: 1005550.3.2277_56.peg

83. Eltrombopag M4 (Glucuronide Conjugate) beta-glucuronidase (ELTR_M4_GLCAASE)
   Eltrombopag M4 (Glucuronide Conjugate) + H2O -> D-glucuronate + H+ + Sb_Y (Intermediate Of M4)  (cytosol)
   Genes: 1005550.3.2277_56.peg

84. Estradiol-17-glucuronide beta-glucuronidase (ESTRADIOLGLC_GLCAASE)
   17beta-estradiol 3-glucosiduronic acid + H2O -> Estradiol c + D-glucuronate + H+  (cytosol)
   Genes: 1005550.3.2277_56.peg

85. Estriol-16-glucuronide beta-glucuronidase (ESTRIOLGLC_GLCAASE)
   16-Glucuronide-estriol + H2O -> Estriol c + D-glucuronate + H+  (cytosol)
   Genes: 1005550.3.2277_56.peg

86. Estrone-3-glucuronide beta-glucuronidase (ESTRONEGLC_GLCAASE)
   estrone 3-glucosiduronic acid + H2O -> Estrone cytosol + D-glucuronate + H+  (cytosol)
   Genes: 1005550.3.2277_56.peg

87. Ezetimibe Glucuronide beta-glucuronidase (EZTMB_GLC_GLCAASE)
   Ezetimibe Glucuronide + H2O -> Ezetimibe + D-glucuronate  (cytosol)
   Genes: 1005550.3.2277_56.peg

88. Cytosine Deaminase (5-Fluorocytosine) (FCSND)
   5-Fluorocytosine + H2O + H+ -> 5-Fluorouracil + Ammonium  (cytosol)
   Genes: 1005550.3.624.peg

89. Cytosine Deaminase (5-Fluorocytosine), periplasmatic (FCSNDepp)
   5-Fluorocytosine + H2O + H+ -> 5-Fluorouracil + Ammonium  (periplasm)

90. fluvstatin-glucuronide beta-glucuronidase (FVSGLUC_GLCAASE)
   fluvstatin-glucuronide + H2O -> fluvastatin + D-glucuronate  (cytosol)
   Genes: 1005550.3.2277_56.peg

91. des-isopropyl-dihydro-fluvastatin-tetranor-glucuronide beta-glucuronidase (FVSTETGLU_GLCAASE)
   des-isopropyl-dihydro-fluvastatin-tetranor-glucuronide + H2O -> des-isopropyl-dihydro-fluvastatin-tetranor + D-glucuronate  (cytosol)
   Genes: 1005550.3.2277_56.peg

92. Galantamine Glucuronide beta-glucuronidase (GLTMN_GLC_GLCAASE)
   Galantamine Glucuronide + H2O -> D-glucuronate + Galantamine  (cytosol)
   Genes: 1005550.3.2277_56.peg

93. Gemfibrozil 1-O-Beta-Glucuronide beta-glucuronidase (GMFL_GLC_GLCAASE)
   Gemfibrozil 1-O-Beta-Glucuronide + H2O -> D-glucuronate + Gemfibrozil + H+  (cytosol)
   Genes: 1005550.3.2277_56.peg

94. M3 Glucuronide beta-glucuronidase (GMFL_MIII_GLC_GLCAASE)
   M3 Glucuronide + H2O -> D-glucuronate + Gemfibrozil M3 (Benzoic Acid Metabolite) + H+  (cytosol)
   Genes: 1005550.3.2277_56.peg

95. M2 Glucuronide beta-glucuronidase (GMFL_MII_GLC_GLCAASE)
   M2 Glucuronide + H2O -> D-glucuronate + Gemfibrozil M2 (Benzyl Alcohol Metabolite) + H+  (cytosol)
   Genes: 1005550.3.2277_56.peg

96. M1 Glucuronide beta-glucuronidase (GMFL_MI_GLC_GLCAASE)
   M1 Glucuronide + H2O -> D-glucuronate + Gemfibrozil M1 (4-Ring Hydroxylated Metabolite) + H+  (cytosol)
   Genes: 1005550.3.2277_56.peg

97. glucuronide-thiomethyl-acetaminophen conjugate beta-glucuronidase (GTACMP_GLCAASE)
   glucuronide-thiomethyl-acetaminophen conjugate + H2O -> D-glucuronate + thiomethyl-conjugate-acetaminophen  (cytosol)
   Genes: 1005550.3.2277_56.peg

98. H+/K+ Gastric/Non-Gastric P-ATPase And ABC ATPase, periplasmatic (HKtpp), EC 3.6.3.10, 3.6.3.12
   ATP [cytosol] + H2O [cytosol] + potassium [periplasm] -> ADP [cytosol] + H+ [periplasm] + potassium [cytosol] + phosphate [cytosol]

99. Hesperetin 3 7-Diglucuronide beta-glucuronidase (HST_37_DIGLC_GLCAASE)
   H2O + Hesperetin 3,7-Diglucuronide -> D-glucuronate + Hesperetin 7-O-Glucuronide (Aglycone Of Hesperidin)  (cytosol)
   Genes: 1005550.3.2277_56.peg

100. Hesperetin 7-O-Glucuronide (Aglycone Of Hesperidin) beta-glucuronidase (HST_7_GLC_GLCAASE)
   H2O + Hesperetin 7-O-Glucuronide (Aglycone Of Hesperidin) -> D-glucuronate + Hesperetin  (cytosol)
   Genes: 1005550.3.2277_56.peg

101. Hesperetin 3 7-Diglucuronide beta-glucuronidase (HST_37_DIGLC_GLCAASE2)
   H2O + Hesperetin 3,7-Diglucuronide -> D-glucuronate + Hesperetin 3-O-Glucuronide (Aglycone Of Hesperidin)  (cytosol)
   Genes: 1005550.3.2277_56.peg

102. Hesperetin 3-O-Glucuronide (Aglycone Of Hesperidin) beta-glucuronidase (HST_3_GLC_GLCAASE)
   H2O + Hesperetin 3-O-Glucuronide (Aglycone Of Hesperidin) -> D-glucuronate + Hesperetin  (cytosol)
   Genes: 1005550.3.2277_56.peg

103. Hesperetin 3-O-Glucuronide 7-Sulfate beta-glucuronidase (HST_3GLC_7S_GLCAASE)
   H2O + Hesperetin 3-O-Glucuronide 7-Sulfate -> D-glucuronate + H+ + Hesperetin 7-O-Sulfate  (cytosol)
   Genes: 1005550.3.2277_56.peg

104. Hesperetin 7-O-Glucuronide 3-Sulfate beta-glucuronidase (HST_7GLC_3S_GLCAASE)
   H2O + Hesperetin 7-O-Glucuronide 3-Sulfate -> D-glucuronate + H+ + Hesperetin 3-O-Sulfate  (cytosol)
   Genes: 1005550.3.2277_56.peg

105. ibuprofen acyl glucuronide beta-glucuronidase (IBUPGLUC_GLCAASE)
   H2O + ibuprofen acyl glucuronide -> D-glucuronate + H+ + ibuprofen-S  (cytosol)
   Genes: 1005550.3.2277_56.peg

106. Indomethacin Glucuronide beta-glucuronidase (IMN_GLC_GLCAASE)
   H2O + Indomethacin Glucuronide -> D-glucuronate + H+ + Indomethacin  (cytosol)
   Genes: 1005550.3.2277_56.peg

107. Indanyl Glucuronide M1 beta-glucuronidase (INV_M1_GLCAASE)
   H2O + Indanyl Glucuronide M1 -> D-glucuronate + H+ + Indinavir  (cytosol)
   Genes: 1005550.3.2277_56.peg

108. 5-aminosalicylic acid acetylation (ISNZDAc)
   Acetyl-CoA + Isoniazid <-> N-Acetylisoniazid + CoA  (cytosol)
   Genes: 1005550.3.2069_48.peg

109. Isosorbide 5-Mononitrate 2-Beta-D-Glucuronide beta-glucuronidase (ISOSORBIDE_5MN_GLC_GLCAASE)
   H2O + Isosorbide 5-Mononitrate 2-Beta-D-Glucuronide -> D-glucuronate + Isosorbide 5-Mononitrate  (cytosol)
   Genes: 1005550.3.2277_56.peg

110. Ketoprofen Glucuronide beta-glucuronidase (KPROFEN_GLC_GLCAASE)
   H2O + Ketoprofen Glucuronide -> D-glucuronate + H+ + Ketoprofen (2-(3-Benzoylphenyl)Propionic Acid)  (cytosol)
   Genes: 1005550.3.2277_56.peg

111. Losartan-N1-glucuronide beta-glucuronidase (LSTN1GLUC_GLCAASE)
   H2O + Losartan-N1-glucuronide -> D-glucuronate + H+ + Losartan  (cytosol)
   Genes: 1005550.3.2277_56.peg

112. Losartan-M4 (glucuronide derivative) beta-glucuronidase (LSTNM4_GLCAASE)
   H2O + Losartan-M4 (glucuronide derivative) -> D-glucuronate + H+ + Losartan-E3174/ losartan-M6  (cytosol)
   Genes: 1005550.3.2277_56.peg

113. Losartan-N2-glucuronide / Losartan-M7 beta-glucuronidase (LSTNM7_GLCAASE)
   H2O + Losartan-N2-glucuronide / Losartan-M7 -> D-glucuronate + H+ + Losartan  (cytosol)
   Genes: 1005550.3.2277_56.peg

114. Midazolam-glucuronide beta-glucuronidase (MDZGLC_GLCAASE)
   H2O + Midazolam-Glucuronide -> D-glucuronate + H+ + Midazolam  (cytosol)
   Genes: 1005550.3.2277_56.peg

115. Midazolam Glucuronide beta-glucuronidase (MDZ_GLC_GLCAASE)
   H2O + Midazolam Glucuronide -> D-glucuronate + Midazolam  (cytosol)
   Genes: 1005550.3.2277_56.peg

116. Misonidazole Glucuronide beta-glucuronidase (MISO_GLC_GLCAASE)
   H2O + Misonidazole Glucuronide -> D-glucuronate + Misonidazole  (cytosol)
   Genes: 1005550.3.2277_56.peg

117. Morphine 3-Glucuronide beta-glucuronidase (MRPHN_3GLC_GLCAASE)
   H2O + Morphine 3-Glucuronide -> D-glucuronate + H+ + Morphine  (cytosol)
   Genes: 1005550.3.2277_56.peg

118. Morphine 6-Glucuronide beta-glucuronidase (MRPHN_6GLC_GLCAASE)
   H2O + Morphine 6-Glucuronide -> D-glucuronate + H+ + Morphine  (cytosol)
   Genes: 1005550.3.2277_56.peg

119. Metronidazole Beta-D-Glucuronide beta-glucuronidase (MTZ_GLC_GLCAASE)
   H2O + Metronidazole Beta-D-Glucuronide -> D-glucuronate + Metronidazole  (cytosol)
   Genes: 1005550.3.2277_56.peg

120. Nisoldipine (M5) Glucuronide beta-glucuronidase (NSLDP_M5_GLC_GLCAASE)
   H2O + Nisoldipine (M5) Glucuronide -> D-glucuronate + H+ + Nisoldipine (M5)  (cytosol)
   Genes: 1005550.3.2277_56.peg

121. Norverapamil Glucuronide beta-glucuronidase (NVERP_GLC_GLCAASE)
   H2O + H+ + Norverapamil Glucuronide -> D-glucuronate + Norverapamil  (cytosol)
   Genes: 1005550.3.2277_56.peg

122. beta-glucuronidase reaction product export Norverapamil, periplasmatic (NVERPtepp)
   Norverapamil [cytosol] -> Norverapamil [periplasm]

123. Nitrazepam Microbiota nitroreduction, periplasmatic (NZP_NRepp)
   3 H+ [periplasm] + 3 NADPH [cytosol] + Nitrazepam, Benzalin, Neozepam [periplasm] <-> 7-Amino Nitrozepam [periplasm] + 2 H2O [periplasm] + 3 NADP+ [cytosol]

124. N-Hydroxylated Phenacetin Glucuronide beta-glucuronidase (N_OH_PHTN_GLC_GLCAASE)
   N-Hydroxylated Phenacetin Glucuronide + H2O -> N-Hydroxylated Phenacetin + D-glucuronate  (cytosol)
   Genes: 1005550.3.2277_56.peg

125. O-Desmethylepigalantamine Glucuronide beta-glucuronidase (ODSM_EGLTMN_GLC_GLCAASE)
   H2O + O-Desmethylepigalantamine Glucuronide -> D-glucuronate + O-Desmethylepigalantamine  (cytosol)
   Genes: 1005550.3.2277_56.peg

126. O-Desmethylgalantamine Glucuronide beta-glucuronidase (ODSM_GLTMN_GLC_GLCAASE)
   H2O + O-Desmethylgalantamine Glucuronide -> D-glucuronate + O-Desmethylgalantamine  (cytosol)
   Genes: 1005550.3.2277_56.peg

127. Etravarine Monohydroxylated Glucuronide (M7) beta-glucuronidase (OH_ETR_GLC_GLCAASE)
   H2O + Etravarine Monohydroxylated Glucuronide (M7) -> D-glucuronate + H+ + Etravarine Monohydroxylated (M1, M2, M3)  (cytosol)
   Genes: 1005550.3.2277_56.peg

128. Phenobarbital O-Glucuronide beta-glucuronidase (OH_PBL_GLC_GLCAASE)
   H2O + Phenobarbital O-Glucuronide -> D-glucuronate + P-Hydroxyphenobarbital  (cytosol)
   Genes: 1005550.3.2277_56.peg

129. 3-(3-Hydroxyphenyl)Propionate Glucuronide beta-glucuronidase (PHPPA_GLC_GLCAASE)
   H2O + 3-(3-Hydroxyphenyl)Propionate Glucuronide -> D-glucuronate + p-hydroxyphenylpropionic acid  (cytosol)
   Genes: 1005550.3.2277_56.peg

130. Phenacetin Glucuronide beta-glucuronidase (PHTN_GLC_GLCAASE)
   H2O + Phenacetin Glucuronide -> N-Hydroxylated Phenacetin + D-glucuronate  (cytosol)
   Genes: 1005550.3.2277_56.peg

131. Probenecid Acyl Beta-D-Glucuronide beta-glucuronidase (PROB_GLC_GLCAASE)
   H2O + Probenecid Acyl Beta-D-Glucuronide -> D-glucuronate + H+ + Probenecid  (cytosol)
   Genes: 1005550.3.2277_56.peg

132. Prontosil Glucuronide beta-glucuronidase (PRONT_GLC_GLCAASE)
   H2O + Prontosil Glucuronide -> D-glucuronate + Prontosil  (cytosol)
   Genes: 1005550.3.2277_56.peg

133. Propranolol Glucuronide beta-glucuronidase (PROPL_GLC_GLCAASE)
   H2O + Propranolol Glucuronide -> D-glucuronate + Propranolol  (cytosol)
   Genes: 1005550.3.2277_56.peg

134. Paroxetine Mii Glucuronide beta-glucuronidase (PRX_MII_GLC_GLCAASE)
   H2O + Paroxetine Mii Glucuronide -> D-glucuronate + H+ + Paroxetine Mii  (cytosol)
   Genes: 1005550.3.2277_56.peg

135. Paroxetine Mi Glucuronide beta-glucuronidase (PRX_MI_GLC_GLCAASE)
   H2O + Paroxetine Mi Glucuronide -> D-glucuronate + H+ + Paroxetine Mi  (cytosol)
   Genes: 1005550.3.2277_56.peg

136. pitavastatin-glucuronide beta-glucuronidase (PTVSTGLUC_GLCAASE)
   2 H2O + pitavastatin-glucuronide -> 2 D-glucuronate + 2 H+ + pitavastatin  (cytosol)
   Genes: 1005550.3.2277_56.peg

137. pravastatin glucuronide beta-glucuronidase (PVSGLUC_GLCAASE)
   H2O + pravastatin glucuronide -> D-glucuronate + pravastatin  (cytosol)
   Genes: 1005550.3.2277_56.peg

138. Lactam N-Glucuronide Of R406 beta-glucuronidase (R406_GLC_GLCAASE)
   H2O + Lactam N-Glucuronide Of R406 -> D-glucuronate + H+ + R406  (cytosol)
   Genes: 1005550.3.2277_56.peg

139. Glucuronide R529 beta-glucuronidase (R529_GLC_GLCAASE)
   H2O + Glucuronide R529 -> D-glucuronate + H+ + R529  (cytosol)
   Genes: 1005550.3.2277_56.peg

140. Regorafenib-glucuronide beta-glucuronidase (REGFNB_GLC_GLCAASE)
   H2O + regorafenib-N-ß-glucuronide -> D-glucuronate + H+ + Regorafenib  (cytosol)
   Genes: 1005550.3.2277_56.peg

141. Repaglinide Acyl-Beta-D-Glucuronide beta-glucuronidase (REP_GLC_GLCAASE)
   H2O + Repaglinide Acyl-Beta-D-Glucuronide -> D-glucuronate + H+ + Repaglinide  (cytosol)
   Genes: 1005550.3.2277_56.peg

142. SKF 104557 Carbamyl Glucuronide beta-glucuronidase (RPN_104557_CB_GLC_GLCAASE)
   H2O + SKF 104557 Carbamyl Glucuronide -> CO2 + D-glucuronate + H+ + SKF 104557 (N-Despropyl Ropinirole)  (cytosol)
   Genes: 1005550.3.2277_56.peg

143. SKF 96990 Glucuronide beta-glucuronidase (RPN_96990_GLC_GLCAASE)
   H2O + SKF 96990 Glucuronide -> D-glucuronate + SKF 96990  (cytosol)
   Genes: 1005550.3.2277_56.peg

144. SKF 89124 Glucuronide beta-glucuronidase (RPN_OH_GLC_GLCAASE)
   H2O + SKF 89124 Glucuronide -> D-glucuronate + Hydroxy Ropinirole  (cytosol)
   Genes: 1005550.3.2277_56.peg

145. rosuvastatin-glucuronide beta-glucuronidase (RSVGLUC_GLCAASE)
   2 H2O + rosuvastatin-glucuronide -> 2 D-glucuronate + 2 H+ + rosuvastatin  (cytosol)
   Genes: 1005550.3.2277_56.peg

146. R-6-Hydroxywarfarin Glucuronate beta-glucuronidase (R_6OH_WARF_GLC_GLCAASE)
   R-6-Hydroxywarfarin Glucuronate + H2O -> R-6-Hydroxywarfarin + D-glucuronate + 2 H+  (cytosol)
   Genes: 1005550.3.2277_56.peg

147. R-7-Hydroxy Warfarin Glucuronate beta-glucuronidase (R_7OH_WARF_GLC_GLCAASE)
   R-7-Hydroxy Warfarin Glucuronate + H2O -> R-7-Hydroxywarfarin + D-glucuronate + 2 H+  (cytosol)
   Genes: 1005550.3.2277_56.peg

148. R-8-Hydroxywarfarin Glucuronate beta-glucuronidase (R_8OH_WARF_GLC_GLCAASE)
   R-8-Hydroxywarfarin Glucuronate + H2O -> R-8-Hydroxywarfarin + D-glucuronate + 2 H+  (cytosol)
   Genes: 1005550.3.2277_56.peg

149. SCH 488128 beta-glucuronidase (SCH_488128_GLCAASE)
   H2O + SCH 488128 -> Ezetimibe + D-glucuronate  (cytosol)
   Genes: 1005550.3.2277_56.peg

150. SCH 57871 Glucuronide beta-glucuronidase (SCH_57871_GLC_GLCAASE)
   H2O + SCH 57871 Glucuronide -> D-glucuronate + SCH 57871  (cytosol)
   Genes: 1005550.3.2277_56.peg

151. Selenate reductase (2-demethylmenaquinone), periplasmatic (SELRdmqpp)
   2-Demethylmenaquinol 8 [cytosol] + selenate [periplasm] -> 2-Demethylmenaquinone 8 [cytosol] + H2O [periplasm] + selenite [periplasm]

152. Selenate reductase (Menaquinol), periplasmatic (SELRmqpp)
   Menaquinol 8 [cytosol] + selenate [periplasm] -> H2O [periplasm] + Menaquinone 8 [cytosol] + selenite [periplasm]

153. Nw 1689 Acyl Glucuronide beta-glucuronidase (SFND_1689_GLC_GLCAASE)
   H2O + Nw 1689 Acyl Glucuronide -> D-glucuronate + H+ + Nw 1689 (N-Dealkylated Safinamide)  (cytosol)
   Genes: 1005550.3.2277_56.peg

154. Sulfathiazole Glucuronide beta-glucuronidase (SFTZ_GLC_GLCAASE)
   H2O + Sulfathiazole Glucuronide -> D-glucuronate + Sulfathiazole  (cytosol)
   Genes: 1005550.3.2277_56.peg

155. simvastatin-acyl-glucuronide beta-glucuronidase (SIMVGLUC_GLCAASE)
   H2O + simvastatin-acyl-glucuronide -> D-glucuronate + H+ + simvastatin dihydroxy acid form  (cytosol)
   Genes: 1005550.3.2277_56.peg

156. 2-Sulfamoylacetylphenol Glucuronide beta-glucuronidase (SMAP_GLC_GLCAASE)
   H2O + 2-Sulfamoylacetylphenol Glucuronide -> D-glucuronate + H+ + 2-Sulfamoylacetylphenol  (cytosol)
   Genes: 1005550.3.2277_56.peg

157. SN38 glucuronide beta-glucuronidase (SN38G_GLCAASE)
   H2O + SN38 glucuronide -> D-glucuronate + H+ + SN-38  (cytosol)
   Genes: 1005550.3.2277_56.peg

158. Sulfinpyrazone Glucuronide beta-glucuronidase (SPZ_GLC_GLCAASE)
   H2O + Sulfinpyrazone Glucuronide -> D-glucuronate + Sulfinpyrazone  (cytosol)
   Genes: 1005550.3.2277_56.peg

159. Sulfinpyrazone Sulfone Glucuronide beta-glucuronidase (SPZ_SFN_GLC_GLCAASE)
   H2O + Sulfinpyrazone Sulfone Glucuronide -> D-glucuronate + Sulfinpyrazone Sulfone  (cytosol)
   Genes: 1005550.3.2277_56.peg

160. Sitagliptin M3 (Ether Glucuronide Conjugate Of A Hydroxylated Derivative) beta-glucuronidase (STG_M3_GLCAASE)
   H2O + Sitagliptin M3 (Ether Glucuronide Conjugate Of A Hydroxylated Derivative) -> D-glucuronate + Sitagliptin  (cytosol)
   Genes: 1005550.3.2277_56.peg

161. Sitagliptin M4 (N-Carbomyl Glucuronide Conjugate) beta-glucuronidase (STG_M4_GLCAASE)
   H2O + H+ + Sitagliptin M4 (N-Carbomyl Glucuronide Conjugate) -> CO2 + D-glucuronate + Sitagliptin  (cytosol)
   Genes: 1005550.3.2277_56.peg

162. S-4-Hydroxywarfarin Glucuronate beta-glucuronidase (S_4OH_WARF_GLC_GLCAASE)
   S-4-Hydroxywarfarin Glucuronate + H2O -> S-4-Hydroxywarfarin + D-glucuronate + 2 H+  (cytosol)
   Genes: 1005550.3.2277_56.peg

163. S-6-Hydroxywarfarin Glucuronate beta-glucuronidase (S_6OH_WARF_GLC_GLCAASE)
   S-6-Hydroxywarfarin Glucuronate + H2O -> S-6-Hydroxywarfarin + D-glucuronate + 2 H+  (cytosol)
   Genes: 1005550.3.2277_56.peg

164. N-(2-Methyl-3-Chlorophenyl)-Anthranilic Acid beta-glucuronidase (TAT_GLCAASE)
   H2O + N-(2-Methyl-3-Chlorophenyl)-Anthranilic Acid -> D-glucuronate + H+ + Tolfenamic Acid  (cytosol)
   Genes: 1005550.3.2277_56.peg

165. Troglitazone Glucuronide beta-glucuronidase (TGZ_GLC_GLCAASE)
   H2O + Troglitazone Glucuronide -> D-glucuronate + Troglitazone  (cytosol)
   Genes: 1005550.3.2277_56.peg

166. NAD(P) transhydrogenase, periplasmatic (THD2pp), EC 1.6.1.1
   2 H+ [periplasm] + NADH [cytosol] + NADP+ [cytosol] -> 2 H+ [cytosol] + NAD+ [cytosol] + NADPH [cytosol]

167. N-(2-Hydroxymethyl-3-Chlorophenyl)-Anthranilic Acid beta-glucuronidase (TLF_A_M1_GLCAASE)
   H2O + N-(2-Hydroxymethyl-3-Chlorophenyl)-Anthranilic Acid -> D-glucuronate + H+ + Tolfenamic Acid 2  (cytosol)
   Genes: 1005550.3.2277_56.peg

168. N-(2-Hydroxymethyl-3-Chloro-4-Hydroxyphenyl)-Anthranilic Acid beta-glucuronidase (TLF_A_M2_GLCAASE)
   H2O + N-(2-Hydroxymethyl-3-Chloro-4-Hydroxyphenyl)-Anthranilic Acid -> D-glucuronate + H+ + Tolfenamic Acid 2A  (cytosol)
   Genes: 1005550.3.2277_56.peg

169. N-(2-Formyl-3-Chlorophenyl) Anthranilic Acid beta-glucuronidase (TLF_A_M3_GLCAASE)
   H2O + N-(2-Formyl-3-Chlorophenyl) Anthranilic Acid -> D-glucuronate + H+ + Tolfenamic Acid 3  (cytosol)
   Genes: 1005550.3.2277_56.peg

170. Tolfenamic Acid M4A beta-glucuronidase (TLF_A_M4A_GLCAASE)
   H2O + Tolfenamic Acid M4A -> D-glucuronate + H+ + Tolfenamic Acid 1A  (cytosol)
   Genes: 1005550.3.2277_56.peg

171. N-(2-Methyl-3- Chloro-4-Hydroxyphenyl)-Anthranilic Acid beta-glucuronidase (TLF_A_M4_GLCAASE)
   H2O + N-(2-Methyl-3- Chloro-4-Hydroxyphenyl)-Anthranilic Acid -> D-glucuronate + H+ + Tolfenamic Acid 1A  (cytosol)
   Genes: 1005550.3.2277_56.peg

172. Tolfenamic Acid M5A beta-glucuronidase (TLF_A_M5A_GLCAASE)
   H2O + Tolfenamic Acid M5A -> D-glucuronate + Tolfenamic Acid 1B  (cytosol)
   Genes: 1005550.3.2277_56.peg

173. Tolfenamic Acid M5B beta-glucuronidase (TLF_A_M5B_GLCAASE)
   H2O + Tolfenamic Acid M5B -> D-glucuronate + N-(2-Methyl-3-Chloro-5-Hydroxyphenyl)-Anthranilic Acid  (cytosol)
   Genes: 1005550.3.2277_56.peg

174. N-(2-Methyl-3-Chloro-5-Hydroxyphenyl)-Anthranilic Acid beta-glucuronidase (TLF_A_M5_GLCAASE)
   H2O + N-(2-Methyl-3-Chloro-5-Hydroxyphenyl)-Anthranilic Acid -> D-glucuronate + H+ + Tolfenamic Acid 1B  (cytosol)
   Genes: 1005550.3.2277_56.peg

175. N-(2-Carboxy-3-Chlorophenyl)-Anthranilic Acid beta-glucuronidase (TLF_A_M6_GLCAASE)
   H2O + N-(2-Carboxy-3-Chlorophenyl)-Anthranilic Acid -> D-glucuronate + H+ + Tolfenamic Acid 4  (cytosol)
   Genes: 1005550.3.2277_56.peg

176. N-(2-Methyl-3-Chloro-4-Metoxyphenyl)-Anthranilic Acid beta-glucuronidase (TLF_A_M9_GLCAASE)
   H2O + N-(2-Methyl-3-Chloro-4-Metoxyphenyl)-Anthranilic Acid -> D-glucuronate + H+ + Tolfenamic Acid 1X  (cytosol)
   Genes: 1005550.3.2277_56.peg

177. Telmisartan Glucuronide beta-glucuronidase (TLMS_GLC_GLCAASE)
   H2O + Telmisartan Glucuronide -> D-glucuronate + H+ + Telmisartan  (cytosol)
   Genes: 1005550.3.2277_56.peg

178. Tolcapone N-Acetyl Amino Glucuronide beta-glucuronidase (TOLCP_AC_GLC_GLCAASE)
   H2O + Tolcapone N-Acetyl Amino Glucuronide -> D-glucuronate + Tolcapone N-Acetyl Amino Metabolite  (cytosol)
   Genes: 1005550.3.2277_56.peg

179. Tolcapone Amine Glucuronide beta-glucuronidase (TOLCP_AM_GLC_GLCAASE)
   H2O + Tolcapone Amine Glucuronide -> D-glucuronate + Tolcapone Amine Derivative  (cytosol)
   Genes: 1005550.3.2277_56.peg

180. Tolcapone 3-Beta-D-Glucuronide beta-glucuronidase (TOLCP_GLC_GLCAASE)
   H2O + Tolcapone 3-Beta-D-Glucuronide -> D-glucuronate + Tolcapone  (cytosol)
   Genes: 1005550.3.2277_56.peg

181. Tempol 1-O-Glucuronide And 4-O-Glucoside beta-glucuronidase (TPNO_1GLC_4G_GLCAASE)
   H2O + Tempol 1-O-Glucuronide And 4-O-Glucoside -> D-glucuronate + H+ + Tempol 4-O-Glucoside  (cytosol)
   Genes: 1005550.3.2277_56.peg

182. Tempol 4-O-Glucuronide beta-glucuronidase (TPNO_4GLC_GLCAASE)
   H2O + Tempol 4-O-Glucuronide -> D-glucuronate + H+ + Tempol Hydroxylamine  (cytosol)
   Genes: 1005550.3.2277_56.peg

183. thiomethyl-sulphoxide-acetaminophen-glucuronide beta-glucuronidase (TSACMGLUC_GLCAASE)
   H2O + thiomethyl-sulphoxide-acetaminophen-glucuronide -> D-glucuronate + thiomethyl-sulphoxide-conjugate-acetaminophen  (cytosol)
   Genes: 1005550.3.2277_56.peg

184. Eltrombopag M3 (Glucuronide Conjugate) beta-glucuronidase (ELTR_M3_GLCAASE)
   2 S-Adenosyl-L-homocysteine + Eltrombopag M3 (Glucuronide Conjugate) + 4 H+ + 2 NADH -> 2 S-Adenosyl-L-methionine + D-glucuronate + 2 NAD+ + Sb-611855 (Intermediate Of M3)  (cytosol)
   Genes: 1005550.3.2277_56.peg

185. glucuronide-conjugate of 3-methoxy-acetaminophen beta-glucuronidase (GLC3MEACP_GLCAASE)
   S-Adenosyl-L-methionine + glucuronide-conjugate of 3-methoxy-acetaminophen + H2O -> 3-methoxy-acetaminophen + S-Adenosyl-L-homocysteine + D-glucuronate + H+  (cytosol)
   Genes: 1005550.3.2277_56.peg

Genes: 1005550.3.2277_56.peg, 1005550.3.2972_36.peg, 1005550.3.2069_48.peg, 1005550.3.624.peg